One subsystem of TBepi3256 (celawson87/reverseEcology), a genome-scale metabolic model of an organism or community that the file does not name: 5 reactions and 6 genes.
The model file names no subsystems; reactions are grouped by the subsystem or pathway that their identifiers have in BiGG, VMH, KEGG or MetaCyc, so a group may be only a fragment of its pathway.

1. L-Tyrosine:2-oxoglutarate aminotransferase, EC 2.6.1.1, 2.6.1.5, 2.6.1.57
   2-Oxoglutarate + L-Tyrosine <-> L-Glutamate + p-hydroxyphenylpyruvate  (cytosol)
   Genes: TBepi3256_CDS_1566 and unknown gene

2. 2-succinyl-5-enolpyruvyl-6-hydroxy-3-cyclohexene-1-carboxylate, EC 2.2.1.9
   2-Oxoglutarate + H+ + Isochorismate -> CO2 + 2-Succinyl-5-enolpyruvyl-6-hydroxy-3-cyclohexene-1-carboxylate  (cytosol)
   Genes: TBepi3256_CDS_74

3. O-Succinylbenzoate:CoA ligase (AMP-forming), EC 6.2.1.26
   ATP + CoA + H+ + Succinylbenzoate -> PPi + AMP + Succinylbenzoyl-CoA  (cytosol)
   Genes: TBepi3256_CDS_69 or TBepi3256_CDS_1479

4. rxn05024, EC 4.1.3.36
   H+ + Succinylbenzoyl-CoA -> H2O + 1,4-Dihydroxy-2-naphthoyl-CoA  (cytosol)
   Genes: TBepi3256_CDS_70

5. rxn03394, EC 1.14.13.-
   NADPH + O2 + H+ + 2-Octaprenylphenol -> H2O + NADP + 2-Octaprenyl-6-hydroxyphenol  (cytosol)
   Genes: TBepi3256_CDS_348

Subsystem: Ubiquinone and other terpenoid-quinone biosynthesis